One subsystem of 411484.0 (lanl/friendlyNets), a genome-scale metabolic model of Clostridium sp. SS2/1: 9 reactions and 12 genes.
The model file names no subsystems; reactions are grouped by the subsystem or pathway that their identifiers have in BiGG, VMH, KEGG or MetaCyc, so a group may be only a fragment of its pathway.

reaction | equation | compartment | EC | gene rule | PMID
ATP:D-tagatose-6-phosphate 1-phosphotransferase | D-Tagatose 6-phosphate + ATP => D-Tagatose 1,6-biphosphate + ADP + H+ | cytosol | 2.7.1.11, 2.7.1.144, 2.7.1.56 | WP_268063013.1 or WP_268059952.1 | -
D-tagatose 1,6-bisphosphate D-glyceraldehyde-3-phosphate-lyase (glycerone-phosphate-forming) | D-Tagatose 1,6-biphosphate <=> Glycerone-phosphate + Glyceraldehyde3-phosphate | cytosol | 4.1.2.40 | WP_268063012.1 | -
UDPglucose 4-epimerase | UDP-glucose <=> UDP-galactose | cytosol | 5.1.3.2 | WP_268062015.1 or WP_268062009.1 or WP_268061046.1 or WP_268059853.1 | -
Protein-N(pai)-phosphohistidine:sugar N(pai)-phosphotransferase | Dulcose + Protein N-pros-phosphohistidine <=> Galactitol 1-phosphate + Protein histidine | cytosol | 2.7.1.69 | WP_268062491.1 or WP_268062492.1 | -
N-Acetyl-D-galactosamine 6-phosphate amidohydrolase | N-Acetyl-D-galactosamine 6-phosphate + H2O <=> D-Galactosamine 6-phosphate + Acetate | cytosol | 3.5.1.25 | WP_268062258.1 or WP_268063011.1 | -
a-galactosidase (stachyose) | Stachyose + H2O => Galactose + Melitose | cytosol | 3.2.1.22 | WP_268059845.1 | -
melibiose galactohydrolase | Melibiose + H2O <=> Galactose + D-Glucose | cytosol | 3.2.1.22 | WP_268059845.1 | -
Raffinose galactohydrolase | Melitose + H2O => Sucrose + Galactose | cytosol | 3.2.1.22 | WP_268059845.1 | -
rxn03838 | Manninotriose + H2O => Galactose + Melibiose | cytosol | 3.2.1.22 | WP_268059845.1 | -

Subsystem: Galactose metabolism